One subsystem of Model Exported from COBRA Toolbox (emilpaulitz/PCM), a genome-scale metabolic model of an organism or community that the file does not name: 18 reactions and 11 genes.

- [PR010401] Phytyl_diphosphate + Homogentisate => CO2, carbon dioxide + Diphosphate, Pyrophosphate + 2-Methyl-6-phytylquinol in the chloroplast. phytyl-diphosphate:homogentisate phytyltransferase (decarboxylating) (EC 2.5.1.115), encoded by At2g18950. Imported from aragem model, gpr from Uniprot
- S-Adenosylmethionine + 2-Methyl-6-phytylquinol <=> Adenosylhomocysteine + H+, proton + 2,3-Dimethyl-5-phytylquinol in the chloroplast. S-adenosyl-L-methionine:2-methyl-6-phytyl-1,4-benzoquinol C3-methyltransferase (EC 2.1.1.295), encoded by At3g63410.
- S-Adenosylmethionine + Demethylphylloquinol <=> Adenosylhomocysteine + H+, proton + Phylloquinol in the chloroplast. S-adenosyl-L-methionine:2-phytyl-1,4-naphthoquinol C-methyltransferase (EC 2.1.1.329), encoded by At1g23360.
- 2 H+, proton + Chorismate <=> Isochorismate in the chloroplast. chorismate hydroxymutase (EC 5.4.4.2), encoded by At1g18870 or At1g74710.
- alpha-Ketoglutarate, 2-Oxoglutarate + 2 H+, proton + Isochorismate => CO2, carbon dioxide + 2-Succinyl-5-enolpyruvyl-6-hydroxy-3-cyclohexene-1-carboxylate in the chloroplast. 2-succinyl-5-enolpyruvyl-6-hydroxy-3-cyclohexene-1-carboxylate synthase (EC 2.2.1.9), encoded by At1g68890/At1g68900. Imported from aragem model, gpr from Uniprot
- 2-Succinyl-5-enolpyruvyl-6-hydroxy-3-cyclohexene-1-carboxylate => Pyruvate + H+, proton + (1R,6R)-6-Hydroxy-2-succinylcyclohexa-2,4-diene-1-carboxylate in the chloroplast. 2-succinyl-6-hydroxy-2,4-cyclohexadiene-1-carboxylate synthase (EC 4.2.99.20), encoded by At1g68890/At1g68900. Imported from aragem model, gpr from Uniprot
- Adenosine 5-triphosphate + CoA + 3 H+, proton + 2-Succinylbenzoate => Diphosphate, Pyrophosphate + Adenosine 5-monophosphate + 2-Succinylbenzoyl-CoA in the chloroplast. O-succinylbenzoate:CoA ligase (AMP-forming) (EC 6.2.1.26), encoded by At1g30520. Imported from aragem model, gpr from Uniprot
- 2-Succinylbenzoyl-CoA => H2O, water + 1,4-Dihydroxy-2-naphthoyl-CoA in the chloroplast. 4-(2-carboxyphenyl)-4-oxobutanoyl-CoA dehydratase (cyclizing) (EC 4.1.3.36), no gene assigned. Evidence and GPR from Uniprot or BRENDA
- NADPH + H+, proton + 2-Phytyl-1,4-naphthoquinone <=> NADP+ + Demethylphylloquinol in the chloroplast. NADPH:demethylphylloquinone oxidoreductase (EC 1.6.5.12), encoded by At5g08740.
- S-Adenosylmethionine + 6-Geranylgeranyl-2-methylbenzene-1,4-diol <=> Adenosylhomocysteine + H+, proton + 6-Geranylgeranyl-2,3-dimethylbenzene-1,4-diol in the chloroplast. S-adenosyl-L-methionine:6-geranylgeranyl-2-methylbenzene-1,4-diol C3-methyltransferase (EC 2.1.1.295), encoded by At3g63410.
- NADH + H+, proton + Phylloquinone => NAD+ + Phylloquinol in the chloroplast. NADH:phylloquinone oxidoreductase (EC 1.6.5.2), no gene assigned. Evidence and GPR from Uniprot or BRENDA
- (1R,6R)-6-Hydroxy-2-succinylcyclohexa-2,4-diene-1-carboxylate => H2O, water + 2-Succinylbenzoate in the chloroplast. (1R,6R)-6-hydroxy-2-succinylcyclohexa-2,4-diene-1-carboxylate hydrolyase (2-succinylbenzoate-forming) (EC 4.2.1.113), encoded by At1g68890/At1g68900. Imported from aragem model, gpr from Uniprot
- 2,3-Dimethyl-5-phytylquinol <=> gamma-Tocopherol in the chloroplast. gamma-tocopherol lyase (decyclizing) (EC 5.5.1.24), encoded by At4g32770.
- S-Adenosylmethionine + gamma-Tocopherol => Adenosylhomocysteine + H+, proton + alpha-Tocopherol in the chloroplast. S-adenosyl-L-methionine:gamma-tocopherol 5-O-methyltransferase (EC 2.1.1.95), encoded by At1g64970. Imported from aragem model, gpr from Uniprot
- 2-Methyl-6-phytylquinol <=> delta-Tocopherol in the chloroplast. delta-tocopherol lyase (decyclizing) (EC 5.5.1.24), encoded by At4g32770.
- S-Adenosylmethionine + delta-Tocopherol => Adenosylhomocysteine + H+, proton + beta-Tocopherol in the chloroplast. S-adenosyl-L-methionine:delta-tocopherol 5-O-methyltransferase (EC 2.1.1.95), encoded by At1g64970. Imported from aragem model, gpr from Uniprot
- Geranylgeranyl_diphosphate + Homogentisate => CO2, carbon dioxide + Diphosphate, Pyrophosphate + 6-Geranylgeranyl-2-methylbenzene-1,4-diol in the chloroplast. geranylgeranyl-diphosphate:homogentisate geranylgeranyltransferase (EC 2.5.1.116), no gene assigned. Imported from aragem model, gpr from Uniprot
- [PR010401] Phytyl_diphosphate + 2-Carboxy-1,4-naphthoquinone => CO2, carbon dioxide + Diphosphate, Pyrophosphate + 2-Phytyl-1,4-naphthoquinone in the chloroplast. phytyl-diphosphate:2-carboxy-1,4-naphthoquinone phytyltransferase (EC 2.5.1.130), encoded by At1g60600. Evidence and GPR from Uniprot or BRENDA

Subsystem: Ubiquinone and other terpenoid-quinone biosynthesis